Path2Models BMID000000141039: Reactions with no subsystem (part 3 of 8)
Organism: Agrobacterium sp. (strain H13-3)
953 reactions and 819 genes.

247. MNXR9226_i, EC 3.7.1.12
   H2O + cobalt-precorrin-5A ⇌ H(+) + cobalt-precorrin-5B + acetaldehyde  (intracellular)

248. fluoroacetaldehyde:L-threonine aldehydetransferase (MNXR8202_i), EC 2.2.1.8
   4-fluoro-L-threonine zwitterion + acetaldehyde ⇌ L-threonine zwitterion + fluoroacetaldehyde  (intracellular)

249. fluoroacetaldehyde:NAD+ oxidoreductase (MNXR8037_i), EC 1.2.1.69
   H2O + fluoroacetaldehyde + NAD(+) ⇌ 2 H(+) + NADH(2-) + fluoroacetate  (intracellular)

250. MNXR22908_i, EC 1.1.1.1
   H(+) + NADH(2-) + 2-methylbutanal ⇌ 2-methylbutan-1-ol + NAD(+)  (intracellular)
   Genes: MetaCyc_GH59_2088_MONOMER or MetaCyc_GH59_3984_MONOMER or MetaCyc_GH59_4005_MONOMER or MetaCyc_GH59_4351_MONOMER or MetaCyc_GH59_572_MONOMER or MetaCyc_GH59_1559_MONOMER or MetaCyc_GH59_1634_MONOMER or MetaCyc_GH59_2098_MONOMER

251. MNXR22320_i, EC 1.1.1.35
   H(+) + NADH(2-) + 3,24-dioxocholest-4-en-26-oyl-CoA ⇌ NAD(+) + 24-hydroxy-3-oxocholest-4-en-26-oyl-CoA  (intracellular)
   Genes: MetaCyc_GH59_452_MONOMER

252. L-iditol:NAD+ 2-oxidoreductase (MNXR10015_i), EC 1.1.1.14
   H(+) + NADH(2-) + L-sorbopyranose ⇌ L-iditol + NAD(+)  (intracellular)
   Genes: MetaCyc_GH59_3359_MONOMER

253. MNXR21032_i, EC 1.1.1.1
   H(+) + NADH(2-) + (5-hydroxyindol-3-yl)acetaldehyde ⇌ NAD(+) + 5-hydroxytryptophol  (intracellular)
   Genes: MetaCyc_GH59_2088_MONOMER or MetaCyc_GH59_3984_MONOMER or MetaCyc_GH59_4005_MONOMER or MetaCyc_GH59_4351_MONOMER or MetaCyc_GH59_572_MONOMER or MetaCyc_GH59_1559_MONOMER or MetaCyc_GH59_1634_MONOMER or MetaCyc_GH59_2098_MONOMER

254. MNXR22345_i, EC 1.1.1.35
   H(+) + NADH(2-) + 3-[(3aS,4S,5R,7aS)-5-hydroxy-7a-methyl-1-oxo-octahydro-1H-inden-4-yl]-3-oxopropanoyl-CoA ⇌ NAD(+) + 3-[(3aS,4S,5R,7aS)-5-hydroxy-7a-methyl-1-oxo-octahydro-1H-inden-4-yl]-3-hydroxypropanoyl-CoA  (intracellular)
   Genes: MetaCyc_GH59_452_MONOMER

255. MNXR22344_i, EC 4.2.1.-
   H2O + (2E)-3-[(3aS,4S,5R,7aS)-5-hydroxy-7a-methyl-1-oxo-octahydro-1H-inden-4-yl]prop-2-enoyl-CoA ⇌ 3-[(3aS,4S,5R,7aS)-5-hydroxy-7a-methyl-1-oxo-octahydro-1H-inden-4-yl]-3-hydroxypropanoyl-CoA  (intracellular)

256. MNXR62610_i, EC 1.1.1.35
   H(+) + NADH(2-) + 3-oxodecanoyl-CoA ⇌ (S)-3-hydroxydecanoyl-CoA + NAD(+)  (intracellular)

257. MNXR62629_i, EC 1.1.1.35
   H(+) + NADH(2-) + 3-oxohexanoyl-CoA ⇌ (S)-3-hydroxyhexanoyl-CoA + NAD(+)  (intracellular)

258. MNXR21331_i, EC 1.1.1.35
   H(+) + NADH(2-) + 4-hydroxybenzoyl-acetyl-CoA ⇌ 3-(4-hydroxyphenyl)-3-hydroxy-propionyl-CoA + NAD(+)  (intracellular)
   Genes: MetaCyc_GH59_452_MONOMER

259. MNXR21330_i, EC 4.2.1.17
   H2O + 4-coumaroyl-CoA ⇌ 3-(4-hydroxyphenyl)-3-hydroxy-propionyl-CoA  (intracellular)
   Genes: MetaCyc_GH59_2178_MONOMER or MetaCyc_GH59_2179_MONOMER or MetaCyc_GH59_3707_MONOMER or MetaCyc_GH59_3729_MONOMER or MetaCyc_GH59_4231_MONOMER or MetaCyc_GH59_311_MONOMER or MetaCyc_GH59_679_MONOMER

260. MNXR26379_i, EC 1.17.1.4
   2 H(+) + NADH(2-) + urate ⇌ 9H-xanthine + H2O + NAD(+)  (intracellular)
   Genes: MetaCyc_GH59_4381_MONOMER or MetaCyc_GH59_4382_MONOMER or MetaCyc_GH59_4383_MONOMER or MetaCyc_GH59_4384_MONOMER or MetaCyc_GH59_2252_MONOMER or MetaCyc_GH59_2253_MONOMER

261. MNXR21907_i, EC 1.1.1.14
   H(+) + NADH(2-) + keto-D-fructose ⇌ D-glucitol + NAD(+)  (intracellular)
   Genes: MetaCyc_GH59_3359_MONOMER

262. MNXR62429_i, EC 1.1.1.35
   H(+) + NADH(2-) + acetoacetyl-CoA ⇌ (S)-3-hydroxybutanoyl-CoA(4-) + NAD(+)  (intracellular)

263. MNXR61626_i, EC 1.1.1.157
   H(+) + NADPH + acetoacetyl-CoA ⇌ (S)-3-hydroxybutanoyl-CoA(4-) + NADP(+)  (intracellular)
   Genes: MetaCyc_GH59_3811_MONOMER

264. RXN0-7020
   2,5-didehydro-D-gluconate + NADPH + H(+) ⇌ 2-dehydro-L-idonate + NADP(+)  (intracellular)
   Genes: MetaCyc_GH59_4934_MONOMER

265. MNXR24381_i, EC 1.3.1.-
   a (1'-hydroxy-3',5'-dioxo-2'-(3''-oxobutanoyl)cyclohexyl)-3,5-dioxohexanethioate-[PKS-acp] + NADPH ⇌ a (1',5'-dihydroxy-3'-oxo-2'-(3''-oxobutanoyl)cyclohexyl)-3,5-dioxohexanethioate-[PKS-acp] + NADP(+)  (intracellular)
   Genes: MetaCyc_GH59_251_MONOMER or MetaCyc_GH59_254_MONOMER or MetaCyc_GH59_807_MONOMER or MetaCyc_GH59_1036_MONOMER or MetaCyc_GH59_1986_MONOMER

266. 3-succinoylsemialdehyde-pyridine dehydrogenase (MNXR61357_i), EC 1.2.1.83
   2 H(+) + NADPH + 4-oxo-4-(pyridin-3-yl)butanoate ⇌ 4-oxo-4-(pyridin-3-yl)butanal + H2O + NADP(+)  (intracellular)

267. pesudooxynicotine oxidase (MNXR61355_i), EC 1.4.3.24
   H2O + dioxygen + pseudooxynicotine ⇌ 4-oxo-4-(pyridin-3-yl)butanal + hydrogen peroxide + methylammonium  (intracellular)

268. sarcosine:oxygen oxidoreductase (deaminating) (MNXR8029_i), EC 1.4.3.19
   H2O + sarcosine + dioxygen ⇌ hydrogen peroxide + methylammonium + glyoxylate  (intracellular)
   Genes: MetaCyc_GH59_2273_MONOMER

269. MNXR22522_i
   2 H2O + acetyl-CoA(4-) ⇌ 5 H(+) + CoA + glyoxylate  (intracellular)

270. MNXR62931_i, EC 1.4.3.19
   H(+) + 2-iminoacetate + H2O ⇌ NH4(+) + glyoxylate  (intracellular)

271. N-ethylglycine:oxygen oxidoreductase (deaminating) (MNXR8030_i), EC 1.4.3.19
   H2O + N-ethylglycine zwitterion + dioxygen ⇌ hydrogen peroxide + glyoxylate + ethylamine  (intracellular)
   Genes: MetaCyc_GH59_2273_MONOMER

272. MNXR63351_i
   2 H(+) + H2O + dioxygen + 4-Imidazolone-5-propanoate ⇌ NH4(+) + formate + 4-oxoglutaramate  (intracellular)

273. GTP 7,8-8,9-dihydrolase (MNXR2834_i), EC 3.5.4.16
   H2O + GTP ⇌ H(+) + formate + 7,8-dihydroneopterin 3'-triphosphate(4-)  (intracellular)
   Genes: MetaCyc_GH59_1710_MONOMER

274. glycinamide ribonucleotide transformylase (MNXR2552_i), EC 2.1.2.-
   H(+) + N(2)-formyl-N(1)-(5-phospho-D-ribosyl)glycinamide(2-) + ADP + phosphate ⇌ ATP + formate + N(1)-(5-phospho-D-ribosyl)glycinamide(1-)  (intracellular)

275. Formyl-L-methionyl peptide amidohydrolase (MNXR7342_i), EC 3.5.1.88
   H2O + formyl-L-methionyl peptide ⇌ H(+) + formate + methionyl peptide  (intracellular)
   Genes: MetaCyc_GH59_355_MONOMER or MetaCyc_GH59_1518_MONOMER

276. MNXR22864_i
   H2O + formyl-isoglutamine ⇌ formate + L-isoglutamine  (intracellular)

277. MNXR24226_i
   H(+) + NH4(+) ⇌ NH4(+)  (intracellular)

278. R07641 (MNXR1067_i), EC 6.3.4.16, 6.3.5.5
   2 H(+) + carbamoyl phosphate(2-) + 2 ADP + phosphate ⇌ NH4(+) + 2 ATP + bicarbonate  (intracellular)
   Genes: MetaCyc_GH59_2117_MONOMER or MetaCyc_GH59_2124_MONOMER

279. MNXR62331_i, EC 1.2.1.27
   H(+) + NADH(2-) + bicarbonate + propanoyl-CoA ⇌ CoA + H2O + NAD(+) + (S)-methylmalonate semialdehyde  (intracellular)

280. RXN-14056
   (R)-methylmalonate-semialdehyde ⇌ (S)-methylmalonate semialdehyde  (intracellular)

281. MNXR22324_i, EC 1.1.1.35
   H(+) + NADH(2-) + 3,22-dioxochol-4-en-24-oyl-CoA ⇌ NAD(+) + 22-hydroxy-3-oxochol-4-en-24-oyl-CoA  (intracellular)
   Genes: MetaCyc_GH59_452_MONOMER

282. MNXR22689_i, EC 1.1.1.1
   H(+) + NADH(2-) + 3-indoleglycolaldehyde ⇌ NAD(+) + indole-3-glycol  (intracellular)
   Genes: MetaCyc_GH59_2088_MONOMER or MetaCyc_GH59_3984_MONOMER or MetaCyc_GH59_4005_MONOMER or MetaCyc_GH59_4351_MONOMER or MetaCyc_GH59_572_MONOMER or MetaCyc_GH59_1559_MONOMER or MetaCyc_GH59_1634_MONOMER or MetaCyc_GH59_2098_MONOMER

283. R04049 (MNXR1516_i), EC 1.1.1.125
   H(+) + NADH(2-) + 3-dehydro-2-deoxy-D-gluconate ⇌ 2-deoxy-D-gluconate + NAD(+)  (intracellular)
   Genes: MetaCyc_GH59_3335_MONOMER

284. 3-Methylbutanol:NAD(P) oxidoreductase (MNXR16261_i), EC 1.1.1.1, 1.1.1.265
   H(+) + NADH(2-) + 3-methylbutanal ⇌ isoamylol + NAD(+)  (intracellular)
   Genes: MetaCyc_GH59_2088_MONOMER or MetaCyc_GH59_3984_MONOMER or MetaCyc_GH59_4005_MONOMER or MetaCyc_GH59_4351_MONOMER or MetaCyc_GH59_572_MONOMER or MetaCyc_GH59_1559_MONOMER or MetaCyc_GH59_1634_MONOMER or MetaCyc_GH59_2098_MONOMER

285. RXN66-478
   phytol + NAD(+) ⇌ phytenal: C20H38O + NADH(2-) + H(+)  (intracellular)
   Genes: MetaCyc_GH59_2088_MONOMER

286. MNXR37719_i, EC 1.5.1.-
   5,6,7,8-tetrahydrobiopterin + NAD(+) ⇌ H(+) + NADH(2-) + 7,8-dihydrobiopterin  (intracellular)

287. MNXR37718_i, EC 4.2.1.96
   4a-hydroxytetrahydrobiopterin ⇌ H2O + 7,8-dihydrobiopterin  (intracellular)
   Genes: MetaCyc_GH59_2640_MONOMER

288. RXN-13909
   q-10-formyldihydrofolate: C20H19N7O7 + NADH(2-) + H(+) ⇌ 10-formyltetrahydrofolate(2-) + NAD(+)  (intracellular)
   Genes: MetaCyc_GH59_4590_MONOMER

289. MNXR62026_i, EC 2.1.2.9
   (6S)-5,6,7,8-tetrahydrofolate + N-formylmethionyl-tRNA(fMet) ⇌ 10-formyltetrahydrofolate(2-) + L-methionyl-tRNA(fMet)  (intracellular)
   Genes: MetaCyc_GH59_356_MONOMER

290. Secondary_alcohol:NAD+ oxidoreductase (MNXR8926_i), EC 1.1.1.1, 1.1.1.-
   H(+) + NADH(2-) + ketone ⇌ a secondary alcohol + NAD(+)  (intracellular)
   Genes: MetaCyc_GH59_2088_MONOMER or MetaCyc_GH59_3984_MONOMER or MetaCyc_GH59_4005_MONOMER or MetaCyc_GH59_4351_MONOMER or MetaCyc_GH59_572_MONOMER or MetaCyc_GH59_1559_MONOMER or MetaCyc_GH59_1634_MONOMER or MetaCyc_GH59_2098_MONOMER

291. Secondary alcohol:NADP+ oxidoreductase (MNXR7089_i), EC 1.1.1.184
   H(+) + NADPH + ketone ⇌ a secondary alcohol + NADP(+)  (intracellular)
   Genes: MetaCyc_GH59_4470_MONOMER

292. nitric oxide, NADPH2:oxygen oxidoreductase (MNXR3850_i), EC 1.14.12.17
   H(+) + 2 nitrate + NADP(+) ⇌ 2 nitric oxide + 2 dioxygen + NADPH  (intracellular)
   Genes: MetaCyc_GH59_2505_MONOMER

293. RXN-13991
   a 7,8-dihydroxy-long-chain acyl-[acp]: + dioxygen + a reduced flavodoxin ⇌ 7-oxoheptanoyl-[acyl-carrier-protein]: + an n-alkanal + 2 H2O + an oxidized flavodoxin  (intracellular)

294. RXN-13834
   acyl-[acyl-carrier protein] + 2 a reduced flavodoxin + 3 dioxygen ⇌ a pimelyl-[acp] + an n-alkanal + 2 an oxidized flavodoxin + 3 H2O + H(+)  (intracellular)

295. RXN-13837
   7-oxoheptanoyl-[acyl-carrier-protein]: + an oxidized flavodoxin + H2O ⇌ a pimelyl-[acp] + a reduced flavodoxin + H(+)  (intracellular)

296. MNXR37414_i, EC 2.3.1.47
   H(+) + a pimelyl-[acp] + L-alanine zwitterion ⇌ 8-amino-7-oxononanoic acid zwitterion + CO(2) + holo-[acyl-carrier protein]  (intracellular)
   Genes: MetaCyc_GH59_4160_MONOMER or MetaCyc_GH59_5124_MONOMER

297. MNXR38007_i, EC 2.3.1.51
   1-palmitoyl-sn-glycerol 3-phosphate + a palmitoyl-[acp] ⇌ dipalmitoyl phosphatidate + holo-[acyl-carrier protein]  (intracellular)
   Genes: MetaCyc_GH59_3823_MONOMER or MetaCyc_GH59_344_MONOMER

298. acyl-ACP:1-acyl-sn-glycerol-3-phosphate 2-O-acyltransferase (MNXR61131_i), EC 2.3.1.51
   a 1,2-diacylglycerol-3-phosphate + holo-[acyl-carrier protein] ⇌ 1-acyl-sn-glycerol 3-phosphate + acyl-[acyl-carrier protein]  (intracellular)
   Genes: MetaCyc_GH59_3823_MONOMER or MetaCyc_GH59_344_MONOMER

299. acyl-ACP:sn-glycerol-3-phosphate 1-O-acyltransferase (MNXR61130_i), EC 2.3.1.15
   sn-glycerol 3-phosphate(2-) + acyl-[acyl-carrier protein] ⇌ 1-acyl-sn-glycerol 3-phosphate + holo-[acyl-carrier protein]  (intracellular)
   Genes: MetaCyc_GH59_1116_MONOMER

300. MNXR63931_i, EC 2.3.1.51
   a 1,2-diacylglycerol-3-phosphate + holo-[acyl-carrier protein] ⇌ 1-acyl-sn-glycerol 3-phosphate + a 2,3,4-saturated fatty acyl-[acp]  (intracellular)
   Genes: MetaCyc_GH59_3823_MONOMER or MetaCyc_GH59_344_MONOMER

301. MNXR20330_i, EC 1.3.1.9
   H(+) + NADH(2-) + a trans-2-enoyl-[acyl-carrier protein] ⇌ a 2,3,4-saturated fatty acyl-[acp] + NAD(+)  (intracellular)
   Genes: MetaCyc_GH59_145_MONOMER or MetaCyc_GH59_701_MONOMER

302. MNXR36837_i, EC 2.3.1.41
   CO(2) + a 3-oxoacyl-[acp] + holo-[acyl-carrier protein] ⇌ a 2,3,4-saturated fatty acyl-[acp] + a malonyl-[acp]  (intracellular)
   Genes: MetaCyc_GH59_3119_MONOMER or MetaCyc_GH59_4163_MONOMER or MetaCyc_GH59_4343_MONOMER or MetaCyc_GH59_146_MONOMER or MetaCyc_GH59_1040_MONOMER or MetaCyc_GH59_1117_MONOMER or MetaCyc_GH59_1560_MONOMER or MetaCyc_GH59_1561_MONOMER

303. MNXR20331_i, EC 1.3.1.10
   H(+) + a trans-2-enoyl-[acyl-carrier protein] + NADPH ⇌ NADP(+) + a 2,3,4-saturated fatty acyl-[acp]  (intracellular)
   Genes: MetaCyc_GH59_3119_MONOMER

304. 5-dehydro-D-gluconate:NADP+ 2-oxidoreductase (MNXR10005_i), EC 1.1.1.-, 1.1.1.215
   H(+) + NADPH + 2,5-didehydro-D-gluconate ⇌ NADP(+) + 5-dehydro-D-gluconate  (intracellular)
   Genes: MetaCyc_GH59_4614_MONOMER

305. D-Gluconate:NADP+ 5-oxidoreductase (MNXR7181_i), EC 1.1.1.69
   H(+) + NADPH + 5-dehydro-D-gluconate ⇌ D-gluconate + NADP(+)  (intracellular)
   Genes: MetaCyc_GH59_4244_MONOMER or MetaCyc_GH59_2354_MONOMER

306. D-Gluconate:acceptor 2-oxidoreductase (MNXR56657_i), EC 1.1.99.3
   AH2 + 2-dehydro-D-gluconate ⇌ D-gluconate + an oxidized electron acceptor  (intracellular)
   Genes: MetaCyc_GH59_1404_MONOMER

307. MNXR57578_i, EC 4.1.99.19
   2 H(+) + 2-iminoacetate + 5'-deoxyadenosine + L-methionine zwitterion + 4-methylphenol + an oxidized electron acceptor ⇌ S-adenosyl-L-methionine + AH2 + L-tyrosine zwitterion  (intracellular)

308. NADH:acceptor oxidoreductase (MNXR56309_i), EC 1.6.99.3, 1.6.99.5
   H(+) + NADH(2-) + an oxidized electron acceptor ⇌ AH2 + NAD(+)  (intracellular)
   Genes: MetaCyc_GH59_3043_MONOMER or MetaCyc_GH59_1256_MONOMER or MetaCyc_GH59_1974_MONOMER

309. MNXR23444_i, EC 1.14.99.40
   H(+) + NADH(2-) + FMNH2 + dioxygen ⇌ 5,6-dimethylbenzimidazole + D-erythrose 4-phosphate(2-) + unknown + NAD(+)  (intracellular)
   Genes: MetaCyc_GH59_1615_MONOMER

310. MNXR22914_i, EC 1.1.1.1
   H(+) + NADH(2-) + 3-methylthiopropanal ⇌ 3-methylthiopropanol + NAD(+)  (intracellular)
   Genes: MetaCyc_GH59_2088_MONOMER or MetaCyc_GH59_3984_MONOMER or MetaCyc_GH59_4005_MONOMER or MetaCyc_GH59_4351_MONOMER or MetaCyc_GH59_572_MONOMER or MetaCyc_GH59_1559_MONOMER or MetaCyc_GH59_1634_MONOMER or MetaCyc_GH59_2098_MONOMER

311. MNXR21100_i, EC 1.1.1.1
   H(+) + NADH(2-) + 3-methoxy-4-hydroxyphenylglycolaldehyde ⇌ 3-methoxy-4-hydroxyphenylglycol + NAD(+)  (intracellular)
   Genes: MetaCyc_GH59_2088_MONOMER or MetaCyc_GH59_3984_MONOMER or MetaCyc_GH59_4005_MONOMER or MetaCyc_GH59_4351_MONOMER or MetaCyc_GH59_572_MONOMER or MetaCyc_GH59_1559_MONOMER or MetaCyc_GH59_1634_MONOMER or MetaCyc_GH59_2098_MONOMER

312. RXN66-479
   phytenal: C20H38O + NAD(+) + H2O ⇌ phytenate: C20H37O2 + NADH(2-) + 2 H(+)  (intracellular)
   Genes: MetaCyc_GH59_3629_MONOMER or MetaCyc_GH59_3979_MONOMER or MetaCyc_GH59_4309_MONOMER or MetaCyc_GH59_4405_MONOMER or MetaCyc_GH59_5314_MONOMER or MetaCyc_GH59_5328_MONOMER or MetaCyc_GH59_2168_MONOMER

313. MNXR62107_i, EC 1.8.1.-
   H2O + NAD(+) + a primary alcohol ⇌ H(+) + NADH(2-) + alkyl hydroperoxide  (intracellular)
   Genes: MetaCyc_GH59_4895_MONOMER or MetaCyc_GH59_5311_MONOMER or MetaCyc_GH59_5385_MONOMER or MetaCyc_GH59_441_MONOMER or MetaCyc_GH59_2010_MONOMER

314. MNXR61450_i, EC 1.11.1.15
   [protein]-disulfide + H2O + a primary alcohol ⇌ alkyl hydroperoxide + 2 peptidyl-cysteine  (intracellular)
   Genes: MetaCyc_GH59_724_MONOMER or MetaCyc_GH59_2336_MONOMER or MetaCyc_GH59_5289_MONOMER or MetaCyc_GH59_1813_MONOMER

315. MNXR63926_i, EC 1.11.1.15
   thioredoxin + alkyl hydroperoxide ⇌ thioredoxin disulfide + H2O + a primary alcohol  (intracellular)
   Genes: MetaCyc_GH59_724_MONOMER or MetaCyc_GH59_2336_MONOMER or MetaCyc_GH59_5289_MONOMER or MetaCyc_GH59_1813_MONOMER

316. phosphate-monoester phosphohydrolase (MNXR56440_i), EC 3.1.3.1, 3.1.3.2
   a primary alcohol + phosphate ⇌ phosphate monoester (0) + H2O  (intracellular)
   Genes: MetaCyc_GH59_1664_MONOMER

317. O3-acetyl-L-serine:thiosulfate 2-amino-2-carboxyethyltransferase (reducing, L-cysteine-forming) (MNXR15807_i), EC 2.5.1.47, 2.5.1.49, 4.2.99.8
   H(+) + thioredoxin + trioxidosulfanidosulfate(1-) + O-acetyl-L-serine zwitterion ⇌ thioredoxin disulfide + acetate + L-cysteine zwitterion + HSO(3)(-)  (intracellular)
   Genes: AGROH133_03462 or AGROH133_05487 or AGROH133_05595

318. citrate oxaloacetate-lyase (forming acetate from the pro-S carboxymethyl group of citrate) (MNXR1171_i), EC 4.1.3.6
   citrate ⇌ acetate + oxaloacetate  (intracellular)
   Genes: AGROH133_09237 or AGROH133_05897

319. O3-Acetyl-L-serine acetate-lyase (adding hydrogen sulfide) (MNXR15376_i), EC 2.5.1.47
   2 H(+) + acetate + L-selenocysteine zwitterion ⇌ H(+) + O-acetyl-L-serine zwitterion + hydrogen selenide  (intracellular)
   Genes: MetaCyc_GH59_301_MONOMER or MetaCyc_GH59_1145_MONOMER

320. phenyl acetate acetylhydrolase (MNXR35585_i), EC 3.1.1.2
   H2O + phenyl acetate ⇌ H(+) + acetate + phenol  (intracellular)
   Genes: MetaCyc_GH59_3679_MONOMER or MetaCyc_GH59_1333_MONOMER

321. MNXR61882_i, EC 1.1.1.90
   H(+) + NADH(2-) + an aromatic aldehyde ⇌ phenol + NAD(+)  (intracellular)
   Genes: MetaCyc_GH59_3492_MONOMER

322. MNXR61881_i, EC 1.1.1.91
   H(+) + an aromatic aldehyde + NADPH ⇌ phenol + NADP(+)  (intracellular)
   Genes: MetaCyc_GH59_3665_MONOMER or MetaCyc_GH59_5397_MONOMER

323. aryl-sulfate sulfohydrolase (MNXR59230_i), EC 3.1.6.1
   H(+) + phenol + sulfate ⇌ aryl sulfate + H2O  (intracellular)
   Genes: MetaCyc_GH59_4178_MONOMER

324. MNXR23872_i, EC 1.3.1.39
   H(+) + NADPH + a trans-Δ2-decenoyl-[acp] ⇌ NADP(+) + a decanoyl-[acp]  (intracellular)
   Genes: MetaCyc_GH59_3119_MONOMER

325. MNXR23951_i, EC 1.3.1.9
   H(+) + NADH(2-) + a trans-Δ2-decenoyl-[acp] ⇌ a decanoyl-[acp] + NAD(+)  (intracellular)

326. MNXR37883_i, EC 2.3.1.41
   CO(2) + a 3-oxo-dodecanoyl-[acp] + holo-[acyl-carrier protein] ⇌ a decanoyl-[acp] + a malonyl-[acp]  (intracellular)

327. MNXR63795_i, EC 2.3.1.41
   H(+) + a decanoyl-[acp] + malonyl-CoA ⇌ CoA + CO(2) + a 3-oxo-dodecanoyl-[acp]  (intracellular)
   Genes: MetaCyc_GH59_3119_MONOMER or MetaCyc_GH59_4163_MONOMER or MetaCyc_GH59_4343_MONOMER or MetaCyc_GH59_146_MONOMER or MetaCyc_GH59_1040_MONOMER or MetaCyc_GH59_1117_MONOMER or MetaCyc_GH59_1560_MONOMER or MetaCyc_GH59_1561_MONOMER

328. MNXR23874_i, EC 1.1.1.100
   H(+) + NADPH + a 3-oxo-dodecanoyl-[acp] ⇌ a (R)-3-hydroxydodecanoyl-[acp] + NADP(+)  (intracellular)
   Genes: MetaCyc_GH59_5227_MONOMER or MetaCyc_GH59_652_MONOMER

329. MNXR23875_i, EC 4.2.1.59
   H2O + a trans dodec-2-enoyl-[acp] ⇌ a (R)-3-hydroxydodecanoyl-[acp]  (intracellular)
   Genes: MetaCyc_GH59_3119_MONOMER

330. MNXR37828_i, EC 1.14.13.-
   3 H(+) + NADP(+) + divinyl protochlorophyllide a ⇌ NADPH + 131-oxo-magnesium-protoporphyrin IX 13-monomethyl ester  (intracellular)

331. MNXR37827_i, EC 1.14.13.-
   3 H(+) + NADP(+) + 131-oxo-magnesium-protoporphyrin IX 13-monomethyl ester ⇌ NADPH + 131-hydroxy-magnesium-protoporphyrin IX 13-monomethyl ester  (intracellular)

332. MNXR52397_i, EC 1.14.13.-
   H2O + NADPH + magnesium-protoporphyrin IX 13-monomethyl ester ⇌ 3 H(+) + NADP(+) + 131-hydroxy-magnesium-protoporphyrin IX 13-monomethyl ester  (intracellular)

333. MNXR23862_i, EC 1.3.1.39
   H(+) + NADPH + a crotonyl-[acp] ⇌ NADP(+) + a butyryl-[acp]  (intracellular)
   Genes: MetaCyc_GH59_3119_MONOMER

334. MNXR23948_i, EC 1.3.1.9
   H(+) + NADH(2-) + a crotonyl-[acp] ⇌ a butyryl-[acp] + NAD(+)  (intracellular)
   Genes: MetaCyc_GH59_145_MONOMER or MetaCyc_GH59_701_MONOMER

335. MNXR63792_i, EC 2.3.1.41
   H(+) + a butyryl-[acp] + malonyl-CoA ⇌ CoA + CO(2) + a 3-oxo-hexanoyl-[acp]  (intracellular)
   Genes: MetaCyc_GH59_3119_MONOMER or MetaCyc_GH59_4163_MONOMER or MetaCyc_GH59_4343_MONOMER or MetaCyc_GH59_146_MONOMER or MetaCyc_GH59_1040_MONOMER or MetaCyc_GH59_1117_MONOMER or MetaCyc_GH59_1560_MONOMER or MetaCyc_GH59_1561_MONOMER

336. MNXR37880_i, EC 2.3.1.41
   CO(2) + a 3-oxo-hexanoyl-[acp] + holo-[acyl-carrier protein] ⇌ a butyryl-[acp] + a malonyl-[acp]  (intracellular)

337. MNXR64084_i, EC 2.3.1.41
   a cis-delta15-C34:1-[acp] + a malonyl-[acp] ⇌ a cis-delta17-3-oxo-C36:1-[acp] + CO(2) + holo-[acyl-carrier protein]  (intracellular)
   Genes: MetaCyc_GH59_4163_MONOMER or MetaCyc_GH59_4343_MONOMER or MetaCyc_GH59_146_MONOMER or MetaCyc_GH59_1040_MONOMER or MetaCyc_GH59_1117_MONOMER or MetaCyc_GH59_1560_MONOMER or MetaCyc_GH59_1561_MONOMER

338. MNXR64086_i, EC 1.1.1.100
   H(+) + a cis-delta17-3-oxo-C36:1-[acp] + NADPH ⇌ a cis-delta17-3-hydroxyC36:1-[acp] + NADP(+)  (intracellular)
   Genes: MetaCyc_GH59_5227_MONOMER or MetaCyc_GH59_652_MONOMER

339. MNXR62759_i
   H(+) + NADPH + 5-dehydro-4-deoxy-D-glucuronate ⇌ 2-dehydro-3-deoxy-D-gluconate + NADP(+)  (intracellular)

340. MNXR63883_i, EC 1.1.1.91
   H(+) + NADPH + 4-nitrobenzaldehyde ⇌ NADP(+) + 4-nitrobenzyl alcohol  (intracellular)

341. RXN3O-5293
   a stearoyl-[acp] + NADP(+) ⇌ a trans-octadec-2-enoyl-[acp] + NADPH + H(+)  (intracellular)
   Genes: MetaCyc_GH59_3119_MONOMER

342. MNXR23934_i, EC 1.3.1.9
   H(+) + NADH(2-) + a trans-octadec-2-enoyl-[acp] ⇌ a stearoyl-[acp] + NAD(+)  (intracellular)
   Genes: MetaCyc_GH59_145_MONOMER or MetaCyc_GH59_701_MONOMER

343. RXN3O-5304
   a stearoyl-[acp] + CoA ⇌ stearoyl-CoA(4-) + holo-[acyl-carrier protein]  (intracellular)
   Genes: MetaCyc_GH59_3119_MONOMER

344. MNXR38095_i, EC 2.3.1.129
   UDP-N-acetyl-alpha-D-glucosamine(2-) + an (3R)-3-hydroxymyristoyl-[acp] ⇌ UDP-3-O-[(3R)-3-hydroxytetradecanoyl]-N-acetyl-alpha-D-glucosamine + holo-[acyl-carrier protein]  (intracellular)
   Genes: MetaCyc_GH59_1317_MONOMER

345. MNXR37479_i
   intracellular S0 + holo-[acyl-carrier protein] ⇌ a perthiol + intracellular S0  (intracellular)

346. MNXR37480_i
   a DsrEFH complex + a perthiol ⇌ [DsrEFH complex] persulfide + holo-[acyl-carrier protein]  (intracellular)

347. MNXR21810_i
   a DsrEFH complex + [DsrC] persulfide ⇌ [DsrEFH complex] persulfide + a DsrC sulfur carrier protein  (intracellular)

348. MNXR21792_i
   a DsrC protein with an intramolecular disulfide bond ⇌ a DsrC sulfur carrier protein  (intracellular)

349. MNXR21790_i, EC 1.8.99.1
   3 H2O + [DsrC] persulfide ⇌ HSO(3)(-) + a DsrC sulfur carrier protein  (intracellular)
   Genes: MetaCyc_GH59_1949_MONOMER

350. MNXR21811_i, EC 1.8.99.1
   3 H2O + [DsrC] persulfide ⇌ HSO(3)(-) + a DsrC protein with an intramolecular disulfide bond  (intracellular)
   Genes: MetaCyc_GH59_1949_MONOMER

351. MNXR37478_i
   a DsrC protein with an intramolecular disulfide bond + hydrogen sulfide ⇌ [DsrC] persulfide  (intracellular)

352. MNXR55404_i, EC 1.14.14.5
   H(+) + H2O + glycolaldehyde + flavin mononucleotide + HSO(3)(-) ⇌ 2-hydroxyethane-1-sulfonate + FMNH2 + dioxygen  (intracellular)
   Genes: MetaCyc_GH59_3278_MONOMER or MetaCyc_GH59_3470_MONOMER or MetaCyc_GH59_3580_MONOMER or MetaCyc_GH59_3654_MONOMER or MetaCyc_GH59_3657_MONOMER or MetaCyc_GH59_3673_MONOMER or MetaCyc_GH59_4136_MONOMER or MetaCyc_GH59_4137_MONOMER

353. MNXR55407_i, EC 1.14.14.5
   H(+) + butanal + H2O + flavin mononucleotide + HSO(3)(-) ⇌ FMNH2 + dioxygen + butane-1-sulfonate  (intracellular)
   Genes: MetaCyc_GH59_3278_MONOMER or MetaCyc_GH59_3470_MONOMER or MetaCyc_GH59_3580_MONOMER or MetaCyc_GH59_3654_MONOMER or MetaCyc_GH59_3657_MONOMER or MetaCyc_GH59_3673_MONOMER or MetaCyc_GH59_4136_MONOMER or MetaCyc_GH59_4137_MONOMER

354. RXN-13836
   a 7-hydroxy-long-chain acyl-[acp]: + a reduced flavodoxin + dioxygen ⇌ a 7,8-dihydroxy-long-chain acyl-[acp]: + an oxidized flavodoxin + H2O  (intracellular)

355. RXN-13835
   acyl-[acyl-carrier protein] + a reduced flavodoxin + dioxygen ⇌ a 7-hydroxy-long-chain acyl-[acp]: + an oxidized flavodoxin + H2O  (intracellular)

356. MNXR24363_i
   H2O + dCTP(3-) + an oxidized flavodoxin ⇌ a reduced flavodoxin + CTP(3-)  (intracellular)

357. MNXR24364_i
   H2O + an oxidized flavodoxin + dUTP(3-) ⇌ UTP (3-) + a reduced flavodoxin  (intracellular)

358. MNXR24366_i
   H2O + dGTP(3-) + an oxidized flavodoxin ⇌ a reduced flavodoxin + GTP  (intracellular)

359. MNXR24365_i
   H2O + dATP + an oxidized flavodoxin ⇌ ATP + a reduced flavodoxin  (intracellular)

360. MNXR20356_i, EC 1.18.1.2
   H(+) + an oxidized flavodoxin + NADPH ⇌ a reduced flavodoxin + NADP(+)  (intracellular)
   Genes: MetaCyc_GH59_959_MONOMER or MetaCyc_GH59_1358_MONOMER

361. MNXR20971_i, EC 1.3.1.10
   H(+) + a trans-Δ3-cis-Δ9-hexadecenoyl-[acp] + NADPH ⇌ NADP(+) + a palmitoleoyl-[acp]  (intracellular)

362. MNXR37888_i, EC 3.1.2.14
   H2O + a palmitoleoyl-[acp] ⇌ H(+) + holo-[acyl-carrier protein] + palmitoleate  (intracellular)

363. MNXR37315_i, EC 2.3.1.41
   a 3-oxo-cis-Δ7-tetradecenoyl-[acp] + CO(2) + holo-[acyl-carrier protein] ⇌ a cis-Δ5-dodecenoyl-[acp] + a malonyl-[acp]  (intracellular)
   Genes: MetaCyc_GH59_4163_MONOMER or MetaCyc_GH59_4343_MONOMER or MetaCyc_GH59_146_MONOMER or MetaCyc_GH59_1040_MONOMER or MetaCyc_GH59_1117_MONOMER or MetaCyc_GH59_1560_MONOMER or MetaCyc_GH59_1561_MONOMER

364. MNXR24132_i, EC 1.3.1.10
   H(+) + a trans-Δ3-cis-Δ5-dodecenoyl-[acp] + NADPH ⇌ a cis-Δ5-dodecenoyl-[acp] + NADP(+)  (intracellular)

365. MNXR23880_i, EC 1.3.1.39
   H(+) + NADPH + a trans tetradec-2-enoyl-[acp] ⇌ NADP(+) + a myristoyl-[acp]  (intracellular)
   Genes: MetaCyc_GH59_3119_MONOMER

366. MNXR63797_i, EC 2.3.1.41
   H(+) + a myristoyl-[acp] + malonyl-CoA ⇌ CoA + CO(2) + a 3-oxo-palmitoyl-[acp]  (intracellular)
   Genes: MetaCyc_GH59_3119_MONOMER or MetaCyc_GH59_4163_MONOMER or MetaCyc_GH59_4343_MONOMER or MetaCyc_GH59_146_MONOMER or MetaCyc_GH59_1040_MONOMER or MetaCyc_GH59_1117_MONOMER or MetaCyc_GH59_1560_MONOMER or MetaCyc_GH59_1561_MONOMER

367. MNXR37885_i, EC 2.3.1.41
   CO(2) + a 3-oxo-palmitoyl-[acp] + holo-[acyl-carrier protein] ⇌ a myristoyl-[acp] + a malonyl-[acp]  (intracellular)
   Genes: MetaCyc_GH59_4163_MONOMER or MetaCyc_GH59_4343_MONOMER or MetaCyc_GH59_146_MONOMER or MetaCyc_GH59_1040_MONOMER or MetaCyc_GH59_1117_MONOMER or MetaCyc_GH59_1560_MONOMER or MetaCyc_GH59_1561_MONOMER

368. MNXR23953_i, EC 1.3.1.9
   H(+) + NADH(2-) + a trans tetradec-2-enoyl-[acp] ⇌ a myristoyl-[acp] + NAD(+)  (intracellular)
   Genes: MetaCyc_GH59_145_MONOMER or MetaCyc_GH59_701_MONOMER

369. MNXR37201_i, EC 2.3.1.-
   holo-[acyl-carrier protein] + Kdo2-lipid A(6-) ⇌ (KDO)2-(lauroyl)-lipid IVA + a myristoyl-[acp]  (intracellular)

370. 4-(phosphonooxy)threonine:NAD oxidoreductase (MNXR16307_i), EC 1.1.1.262
   NADH(2-) + 3-ammonio-2-oxopropyl phosphate(1-) + CO(2) ⇌ 4-(phosphonooxy)-L-threonine + NAD(+)  (intracellular)
   Genes: MetaCyc_GH59_4004_MONOMER or MetaCyc_GH59_1047_MONOMER

371. MNXR63912_i, EC 1.6.5.3, 1.6.5.9
   H(+) + NADH(2-) + L-glutamine residue ⇌ an ubiquinol + NAD(+)  (intracellular)
   Genes: MetaCyc_GH59_1794_MONOMER

372. MNXR64189_i, EC 1.3.5.1
   succinate(2-) + L-glutamine residue ⇌ an ubiquinol + fumarate(2-)  (intracellular)
   Genes: MetaCyc_GH59_2605_MONOMER

373. MNXR63948_i, EC 1.3.5.2, 1.3.99.11
   (S)-dihydroorotate + L-glutamine residue ⇌ an ubiquinol + orotate  (intracellular)
   Genes: MetaCyc_GH59_435_MONOMER

374. MNXR62045_i, EC 1.6.5.3
   5 H(+) + NADH(2-) + L-glutamine residue ⇌ 4 H(+) + an ubiquinol + NAD(+)  (intracellular)
   Genes: MetaCyc_GH59_1794_MONOMER or MetaCyc_GH59_285_MONOMER or MetaCyc_GH59_1202_MONOMER or MetaCyc_GH59_1203_MONOMER or MetaCyc_GH59_1204_MONOMER or MetaCyc_GH59_1206_MONOMER or MetaCyc_GH59_1208_MONOMER or MetaCyc_GH59_1209_MONOMER or MetaCyc_GH59_1210_MONOMER or MetaCyc_GH59_1211_MONOMER or MetaCyc_GH59_1212_MONOMER or MetaCyc_GH59_1213_MONOMER or MetaCyc_GH59_1214_MONOMER or MetaCyc_GH59_1215_MONOMER or MetaCyc_GH59_1216_MONOMER or MetaCyc_GH59_1217_MONOMER

375. MNXR61449_i, EC 1.10.2.2
   2 a reduced c-type cytochrome + L-glutamine residue ⇌ an ubiquinol + 2 ferricytochrome c  (intracellular)
   Genes: MetaCyc_GH59_2184_MONOMER or MetaCyc_GH59_2185_MONOMER or MetaCyc_GH59_2186_MONOMER

376. MNXR63906_i, EC 1.10.3.-
   4 H(+) + 2 H2O + 2 L-glutamine residue ⇌ 4 H(+) + 2 an ubiquinol + dioxygen  (intracellular)
   Genes: MetaCyc_GH59_4249_MONOMER or MetaCyc_GH59_4250_MONOMER

377. MNXR62587_i, EC 1.10.3.10, 1.10.3.11
   5 H(+) + 2 H2O + 2 L-glutamine residue ⇌ 5 H(+) + 2 an ubiquinol + dioxygen  (intracellular)
   Genes: MetaCyc_GH59_4249_MONOMER or MetaCyc_GH59_4250_MONOMER

378. MNXR61961_i, EC 1.1.5.2
   beta-D-glucose + L-glutamine residue ⇌ an ubiquinol + D-glucono-1,5-lactone  (intracellular)
   Genes: MetaCyc_GH59_4196_MONOMER or MetaCyc_GH59_3572_MONOMER or MetaCyc_GH59_4295_MONOMER

379. MNXR63940_i, EC 1.7.99.4
   nitrite + H2O + L-glutamine residue ⇌ an ubiquinol + nitrate  (intracellular)
   Genes: MetaCyc_GH59_4048_MONOMER

380. MNXR63907_i, EC 1.10.3.10
   8 H(+) + 2 H2O + 2 L-glutamine residue ⇌ 8 H(+) + 2 an ubiquinol + dioxygen  (intracellular)
   Genes: MetaCyc_GH59_135_MONOMER or MetaCyc_GH59_138_MONOMER

381. MNXR63900_i, EC 1.1.5.3
   L-glutamine residue + sn-glycerol 3-phosphate(2-) ⇌ an ubiquinol + glycerone phosphate  (intracellular)

382. MNXR55516_i, EC 1.1.5.3, 1.1.99.5
   Ubiquinone-8 + sn-glycerol 3-phosphate(2-) ⇌ ubiquinol-8 + glycerone phosphate  (intracellular)
   Genes: MetaCyc_GH59_3794_MONOMER or MetaCyc_GH59_4023_MONOMER or MetaCyc_GH59_4045_MONOMER

383. MNXR49865_i, EC 1.1.5.3
   glycerone phosphate + an electron-transfer-related quinol ⇌ an electron-transfer-related quinone + sn-glycerol 3-phosphate(2-)  (intracellular)
   Genes: MetaCyc_GH59_3794_MONOMER or MetaCyc_GH59_4023_MONOMER or MetaCyc_GH59_4045_MONOMER

384. MNXR49244_i, EC 1.1.5.-
   pyruvate + an electron-transfer-related quinol ⇌ an electron-transfer-related quinone + (R)-lactate  (intracellular)

385. MNXR61920_i, EC 1.1.2.4
   2 H(+) + 2 a reduced c-type cytochrome + pyruvate ⇌ 2 ferricytochrome c + (R)-lactate  (intracellular)
   Genes: MetaCyc_GH59_4143_MONOMER

386. MNXR61999_i, EC 1.1.2.3
   (S)-lactate + 2 ferricytochrome c ⇌ 2 a reduced c-type cytochrome + pyruvate  (intracellular)
   Genes: MetaCyc_GH59_4018_MONOMER or MetaCyc_GH59_2261_MONOMER

387. MNXR63084_i
   a reduced c-type cytochrome + an oxidized cytochrome c554 ⇌ a reduced cytochrome c554 + ferricytochrome c  (intracellular)

388. MNXR61914_i, EC 1.9.3.1
   2 H2O + 4 ferricytochrome c ⇌ 4 a reduced c-type cytochrome + dioxygen  (intracellular)
   Genes: MetaCyc_GH59_711_MONOMER or MetaCyc_GH59_712_MONOMER or MetaCyc_GH59_716_MONOMER or MetaCyc_GH59_1506_MONOMER or MetaCyc_GH59_1507_MONOMER or MetaCyc_GH59_1508_MONOMER or MetaCyc_GH59_1509_MONOMER

389. MNXR61976_i, EC 1.7.2.-
   H2O + 2 ferricytochrome c + hydroxylamine ⇌ 5 H(+) + nitrite + 2 a reduced c-type cytochrome  (intracellular)
   Genes: MetaCyc_GH59_3097_MONOMER

390. MNXR61915_i, EC 1.11.1.5
   2 H2O + 2 ferricytochrome c ⇌ 2 a reduced c-type cytochrome + hydrogen peroxide  (intracellular)
   Genes: MetaCyc_GH59_2757_MONOMER

391. MNXR19333_i, EC 1.13.12.16
   nitroethane + dioxygen ⇌ nitrite + acetaldehyde + MNXM9214_i  (intracellular)
   Genes: MetaCyc_GH59_406_MONOMER

392. MNXR1047_i, EC 1.11.1.6
   2 H2O + acetaldehyde ⇌ hydrogen peroxide + ethanol  (intracellular)
   Genes: MetaCyc_GH59_2905_MONOMER or MetaCyc_GH59_2994_MONOMER or MetaCyc_GH59_4719_MONOMER or MetaCyc_GH59_4972_MONOMER